Pathway: Mycolic acid biosynthesis - Pseudomonas putida KT2440
KEGG pathway ppu00074
Organism: Pseudomonas putida KT2440 (Prokaryotes > Bacteria > other Gammaproteobacteria > Pseudomonas)
Genes are placed on KEGG's reference pathway by orthology. The organism may not use every step.
Class: Metabolism > Lipid metabolism

Reactions
- Malonyl-CoA + Acyl-carrier protein => Malonyl-[acyl-carrier protein]. Malonyl-CoA + Acyl-carrier protein <=> CoA + Malonyl-[acyl-carrier protein] (R01626, EC 2.3.1.39). Catalysed by [acyl-carrier-protein] S-malonyltransferase: fabD (PP_1913).
- Apo-[acyl-carrier protein] => Acyl-carrier protein. CoA + Apo-[acyl-carrier protein] <=> Adenosine 3',5'-bisphosphate + Acyl-carrier protein (R01625, EC 2.7.8.7). Catalysed by enterobactin synthetase component D / holo-[acyl-carrier protein] synthase: PP_1183.

Other genes on the map
- acpP (PP_1915): acyl carrier protein [K02078]
